Valine, leucine and isoleucine biosynthesis in Neisseria meningitidis serogroup B (strain M01-240149)
Subsystem of Path2Models BMID000000142824, a genome-scale metabolic model of Neisseria meningitidis serogroup B (strain M01-240149). It holds 24 reactions and 12 genes.
The model assigns no subsystems; reactions are grouped by the KEGG pathway of their KEGG reaction, so a group may be only a fragment of its pathway. Arrows are two-way because the pipeline did not curate directions.

- H2O + citraconate(2-) <=> D-erythro-3-methylmalate(2-) in the intracellular. R03898 (EC 4.2.1.35), encoded by NMBM01240149_0900 or NMBM01240149_0902.
- NADH(2-) + CO(2) + 2-oxobutanoate <=> D-erythro-3-methylmalate(2-) + NAD(+) in the intracellular. (2R,3S)-3-methylmalate:NAD+ oxidoreductase (EC 1.1.1.85, 1.1.1.n5), encoded by NMBM01240149_0897.
- H(+) + NADH(2-) + (2S)-2-isopropyl-3-oxosuccinate(2-) <=> NAD(+) + (2R,3S)-3-isopropylmalate(2-) in the intracellular. 3-Isopropylmalate:NAD+ oxidoreductase (EC 1.1.1.85), encoded by NMBM01240149_0897.
- (2R,3S)-3-isopropylmalate(2-) <=> 2-isopropylmaleate(2-) + H2O in the intracellular. 3-Isopropylmalate hydro-lyase (EC 4.2.1.33), encoded by NMBM01240149_0900 or NMBM01240149_0902.
- (2S)-2-isopropylmalate(2-) <=> 2-isopropylmaleate(2-) + H2O in the intracellular. 2-Isopropylmalate hydro-lyase (EC 4.2.1.33), encoded by NMBM01240149_0900 or NMBM01240149_0902.
- H(+) + NADH(2-) + NH4(+) + 4-methyl-2-oxopentanoate <=> L-leucine zwitterion + H2O + NAD(+) in the intracellular. L-leucine:NAD+ oxidoreductase (deaminating) (EC 1.4.1.9), encoded by NMBM01240149_1747.
- 4-methyl-2-oxopentanoate + L-glutamate <=> L-leucine zwitterion + 2-oxoglutarate in the intracellular. L-Leucine:2-oxoglutarate aminotransferase (EC 2.6.1.42, 2.6.1.6, 2.6.1.67), encoded by NMBM01240149_1747.
- 3-methyl-2-oxobutanoate + L-glutamate <=> L-valine zwitterion + 2-oxoglutarate in the intracellular. L-Valine:2-oxoglutarate aminotransferase (EC 2.6.1.42, 2.6.1.6), encoded by NMBM01240149_1747 or NMBM01240149_0363 or NMBM01240149_0693.
- 2-oxoglutarate + L-isoleucine zwitterion <=> (S)-3-methyl-2-oxovalerate + L-glutamate in the intracellular. L-Isoleucine:2-oxoglutarate aminotransferase (EC 2.6.1.42, 2.6.1.67), encoded by NMBM01240149_1747.
- H2O + (S)-3-methyl-2-oxovalerate <=> (2R,3R)-2,3-dihydroxy-3-methylpentanoate in the intracellular. (R)-2,3-Dihydroxy-3-methylpentanoate hydro-lyase (EC 4.2.1.9), encoded by NMBM01240149_0979.
- H(+) + (R)-3-hydroxy-3-methyl-2-oxopentanoate + NADPH <=> (2R,3R)-2,3-dihydroxy-3-methylpentanoate + NADP(+) in the intracellular. (R)-2,3-Dihydroxy-3-methylpentanoate:NADP+ oxidoreductase (isomerizing) (EC 1.1.1.86), encoded by NMBM01240149_0607.
- H(+) + 3-hydroxy-3-methyl-2-oxobutanoate + NADPH <=> NADP(+) + 2,3-dihydroxy-3-methylbutanoate in the intracellular. (R)-2,3-Dihydroxy-3-methylbutanoate:NADP+ oxidoreductase (isomerizing) (EC 1.1.1.86), encoded by NMBM01240149_0607.
- 2,3-dihydroxy-3-methylbutanoate <=> H2O + 3-methyl-2-oxobutanoate in the intracellular. 2,3-Dihydroxy-3-methylbutanoate hydro-lyase (EC 4.2.1.9), encoded by NMBM01240149_0979.
- H2O + acetyl-CoA(4-) + 3-methyl-2-oxobutanoate <=> H(+) + CoA + (2S)-2-isopropylmalate(2-) in the intracellular. acetyl-CoA:3-methyl-2-oxobutanoate C-acetyltransferase (thioester-hydrolysing, carboxymethyl-forming) (EC 2.3.3.13, 4.1.3.12), encoded by NMBM01240149_1046.
- 3-methyl-2-oxobutanoate + L-alanine zwitterion <=> L-valine zwitterion + pyruvate in the intracellular. L-Valine:pyruvate aminotransferase (EC 2.6.1.66), encoded by NMBM01240149_0363 or NMBM01240149_0693 or NMBM01240149_1747.
- H(+) + 2-oxobutanoate + pyruvate <=> (S)-2-hydroxy-2-ethyl-3-oxobutanoate + CO(2) in the intracellular. pyruvate:2-oxobutanoate acetaldehydetransferase (decarboxylating) (EC 2.2.1.6, 4.1.3.18), encoded by NMBM01240149_0604 or NMBM01240149_0605.
- (S)-2-hydroxy-2-ethyl-3-oxobutanoate <=> (R)-3-hydroxy-3-methyl-2-oxopentanoate in the intracellular. (S)-2-Aceto-2-hydroxybutanoate:NADP+ oxidoreductase (isomerizing) (EC 1.1.1.86, 5.4.99.3), encoded by NMBM01240149_0607.
- H(+) + 2 pyruvate <=> CO(2) + 2-acetyllactate in the intracellular. pyruvate:pyruvate acetaldehydetransferase (decarboxylating) (EC 2.2.1.6, 4.1.3.18), encoded by NMBM01240149_0604 or NMBM01240149_0605.
- 3-hydroxy-3-methyl-2-oxobutanoate <=> 2-acetyllactate in the intracellular. 2-Acetolactate methylmutase (EC 1.1.1.86, 5.4.99.3), encoded by NMBM01240149_0607.
- H(+) + (2S)-2-isopropyl-3-oxosuccinate(2-) <=> CO(2) + 4-methyl-2-oxopentanoate in the intracellular. R01652 (EC 1.1.1.85), encoded by NMBM01240149_0897.
- H(+) + NADH(2-) + NH4(+) + 3-methyl-2-oxobutanoate <=> L-valine zwitterion + H2O + NAD(+) in the intracellular. L-Valine:NAD+ oxidoreductase(deaminating) (EC 1.4.1.23, 1.4.1.9), encoded by NMBM01240149_0363 or NMBM01240149_0693 or NMBM01240149_1747.
- H2O + L-isoleucine zwitterion + NAD(+) <=> H(+) + NADH(2-) + NH4(+) + (S)-3-methyl-2-oxovalerate in the intracellular. L-Isoleucine:NAD+ oxidoreductase(deaminating) (EC 1.4.1.9), encoded by NMBM01240149_1747.
- NH4(+) + 2-oxobutanoate <=> L-threonine zwitterion in the intracellular. L-threonine ammonia-lyase (2-oxobutanoate-forming) (EC 4.3.1.19), encoded by NMBM01240149_1211.
- H2O + citraconate(2-) <=> D-citramalate(2-) in the intracellular. (R)-2-Methylmalate hydro-lyase (EC 4.2.1.35), encoded by NMBM01240149_0900 or NMBM01240149_0902.